Retinol metabolism in Lactobacillus kefiranofaciens subsp. kefiranofaciens DSM 5016 = JCM 6985
Subsystem of Lactobacillus kefiranofaciens subsp. kefiranofaciens DSM 5016 = JCM 6985 (Tjmoutinho/Lactobacillus), a genome-scale metabolic model of Lactobacillus kefiranofaciens subsp. kefiranofaciens DSM 5016 = JCM 6985. It holds 4 reactions and 5 genes.
The model file names no subsystems; reactions are grouped by the subsystem or pathway that their identifiers have in BiGG, VMH, KEGG or MetaCyc, so a group may be only a fragment of its pathway.

reaction | equation | compartment | EC | gene rule | PMID
Palmitoyl-CoA:retinol O-acyltransferase | Palmitoyl-CoA + Retinol <=> CoA + Retinol palmitate | cytosol | 2.3.1.76 | 1423827_._3_._peg_._1617 | -
Acyl-CoA:retinol O-acyltransferase | Retinol + Acyl-CoA <=> CoA + H+ + Retinyl ester | cytosol | 2.3.1.76 | 1423827_._3_._peg_._1617 | -
Retinol:NAD+ oxidoreductase | NAD + Retinol <=> NADH + H+ + Retinal | cytosol | 1.1.1.1, 1.1.1.105 | 1423827_._3_._peg_._1215 or 1423827_._3_._peg_._1791 or 1423827_._3_._peg_._491 or 1423827_._3_._peg_._492 | -
Palmitoyl-CoA:retinol O-acyltransferase | Palmitoyl-CoA + 11-cis-Retinol <=> CoA + 11-cis-Retinyl palmitate | cytosol | 2.3.1.76 | 1423827_._3_._peg_._1617 | -